Pantothenate and CoA biosynthesis in Pseudoalteromonas luteoviolacea
Subsystem of KBase model GCF_001750165.1, a genome-scale metabolic model of Pseudoalteromonas luteoviolacea. It holds 11 reactions and 9 genes.
The model file names no subsystems; reactions are grouped by the subsystem or pathway that their identifiers have in BiGG, VMH, KEGG or MetaCyc, so a group may be only a fragment of its pathway.

- H2O + ACP ⇌ 2 H+ + Phosphopantetheine + apo-ACP in the cytosol. [Acyl-carrier-protein] 4'-pantetheine-phosphohydrolase (EC 3.1.4.14), encoded by S4054249_RS12330.
- ATP + Phosphopantetheine ⇌ PPi + Dephospho-CoA in the cytosol. ATP:pantetheine-4'-phosphate adenylyltransferase (EC 2.7.7.3), encoded by S4054249_RS18365.
- ATP + Dephospho-CoA → ADP + CoA + H+ in the cytosol. ATP:dephospho-CoA 3'-phosphotransferase (EC 2.7.1.24), encoded by S4054249_RS03170.
- ATP + PAN ⇌ ADP + H+ + 4-phosphopantothenate in the cytosol. ATP:pantothenate 4'-phosphotransferase (EC 2.7.1.33), encoded by S4054249_RS00620.
- CTP + L-Cysteine + 4-phosphopantothenate → PPi + CMP + 2 H+ + (R)-4'-Phosphopantothenoyl-L-cysteine in the cytosol. (R)-4'-Phosphopantothenate:L-cysteine ligase (EC 6.3.2.5), encoded by S4054249_RS19300.
- H+ + (R)-4'-Phosphopantothenoyl-L-cysteine → CO2 + Phosphopantetheine in the cytosol. N-[(R)-4'-Phosphopantothenoyl]-L-cysteine carboxy-lyase (EC 4.1.1.36), encoded by S4054249_RS19300.
- ATP + L-Cysteine + 4-phosphopantothenate → PPi + AMP + 2 H+ + (R)-4'-Phosphopantothenoyl-L-cysteine in the cytosol. (R)-4'-Phosphopantothenate:L-cysteine ligase (EC 6.3.2.5, 6.3.2.51), encoded by S4054249_RS19300.
- NADP + Pantoate ⇌ NADPH + H+ + 2-Dehydropantoate in the cytosol. (R)-Pantoate:NADP+ 2-oxidoreductase (EC 1.1.1.169), encoded by S4054249_RS15560 or S4054249_RS18350.
- H2O + 3-Methyl-2-oxobutanoate + 5-10-Methylenetetrahydrofolate ⇌ Tetrahydrofolate + 2-Dehydropantoate in the cytosol. 5,10-Methylenetetrahydrofolate:3-methyl-2-oxobutanoate hydroxymethyltransferase (EC 2.1.2.11), encoded by S4054249_RS03620.
- NADPH + H+ + ALCTT ⇌ NADP + 2,3-Dihydroxy-isovalerate in the cytosol. 2,3-Dihydroxy-3-methylbutanoate:NADP+ oxidoreductase (isomerizing) (EC 1.1.1.86), encoded by S4054249_RS15560.
- 2,3-Dihydroxy-isovalerate → H2O + 3-Methyl-2-oxobutanoate in the cytosol. 2,3-Dihydroxy-3-methylbutanoate hydro-lyase (EC 4.2.1.9), encoded by S4054249_RS01470.

Genes: S4054249_RS19300, S4054249_RS01470, S4054249_RS03170, S4054249_RS18365, S4054249_RS12330, S4054249_RS00620, S4054249_RS15560, S4054249_RS18350, S4054249_RS03620